One subsystem of AGORA2 Helicobacter pylori Hp P 1b, a genome-scale metabolic model of Helicobacter pylori Hp P 1b, version 2.01: 10 reactions and 12 genes.
Reactions are grouped by the subsystem they have in other AGORA2 strains.

1. 3-deoxy-D-arabino-heptulosonate 7-phosphate synthetase, EC 4.1.2.15
   D-Erythrose 4-phosphate + Water + Phosphoenolpyruvate -> 2-Dehydro-3-deoxy-D-arabino-heptonate 7-phosphate + hydrogenphosphate  (cytoplasm)
   Genes: unknown gene and AYS57_RS01750 and unknown gene

2. 3-dehydroquinate synthase, EC 4.2.3.4
   2-Dehydro-3-deoxy-D-arabino-heptonate 7-phosphate -> 3-Dehydroquinate + hydrogenphosphate  (cytoplasm)
   Genes: WP_001156383.1 or AYS57_RS02605

3. 3-dehydroquinate dehydratase, irreversible, EC 4.2.1.10
   3-Dehydroquinate -> 3-Dehydroshikimate + Water  (cytoplasm)
   Genes: AYS57_RS03225 or WP_000699284.1

4. shikimate dehydrogenase, EC 1.1.1.25
   3-Dehydroshikimate + proton + Nicotinamide adenine dinucleotide phosphate - reduced <-> Nicotinamide adenine dinucleotide phosphate + Shikimate  (cytoplasm)
   Genes: AYS57_RS07325 or WP_000769607.1

5. shikimate kinase, EC 2.7.1.71
   ATP + Shikimate -> ADP + proton + Shikimate 5-phosphate  (cytoplasm)
   Genes: 992098.3.397_1.peg

6. 3-phosphoshikimate 1-carboxyvinyltransferase, EC 2.5.1.19
   Phosphoenolpyruvate + Shikimate 5-phosphate <-> 5-O-(1-Carboxyvinyl)-3-phosphoshikimate + hydrogenphosphate  (cytoplasm)
   Genes: 992098.3.753_6.peg

7. chorismate synthase, EC 4.2.3.5
   5-O-(1-Carboxyvinyl)-3-phosphoshikimate -> chorismate + hydrogenphosphate  (cytoplasm)
   Genes: 992098.3.971_9.peg

8. chorismate mutase, EC 5.4.99.5
   chorismate -> Prephenate  (cytoplasm)
   Genes: 992098.3.557_10.peg

9. L-arogenate:2-oxoglutarate aminotransferase, EC 2.6.1.57
   L-Arogenate + Oxaloacetate <-> L-aspartate + Prephenate  (cytoplasm)
   Genes: 992098.3.979_21.peg

10. Phenylalanine Transaminase, EC 2.6.1.1, 2.6.1.42, 2.6.1.5, 2.6.1.57, 2.6.1.58, 2.6.1.9
   2-Oxoglutarate + L-phenylalanine <-> L-glutamate + keto-phenylpyruvate  (cytoplasm)
   Genes: 992098.3.979_21.peg

Subsystem: Phenylalanine metabolism